MetaCyc:L-proline biosynthesis I (from L-glutamate) in Arabidopsis thaliana
Subsystem of Model Exported from COBRA Toolbox (emilpaulitz/PCM), a genome-scale metabolic model of Arabidopsis thaliana. It holds 6 reactions and 2 genes.

- Adenosine 5-triphosphate + Glutamate + 2 H+, proton + 1.21586 prot_P54887 → Adenosine 5-diphosphate + L-gamma-glutamyl in the chloroplast. ATP:L-glutamate 5-phosphotransferase (EC 2.7.2.11), encoded by P5CS1. Rhea 14877, 14878; KEGG R00239; MetaNetX MNXR100277.
- NADPH + L-gamma-glutamyl + 0.24298 prot_P54887 → NADP+ + Orthophosphate + H+, proton + L-glutamic in the chloroplast. L-glutamate-5-semialdehyde:NADP+ 5-oxidoreductase (phosphorylating) (EC 1.2.1.41), encoded by P5CS1. Rhea 19541, 19542; KEGG R03313; MetaNetX MNXR99896.
- Adenosine 5-triphosphate + Glutamate + 2 H+, proton + 1.23415 prot_P54888 → Adenosine 5-diphosphate + L-gamma-glutamyl in the chloroplast. ATP:L-glutamate 5-phosphotransferase (EC 2.7.2.11), encoded by P5CS2. Rhea 14877, 14878; KEGG R00239; MetaNetX MNXR100277.
- NADPH + L-gamma-glutamyl + 0.246635 prot_P54888 → NADP+ + Orthophosphate + H+, proton + L-glutamic in the chloroplast. L-glutamate-5-semialdehyde:NADP+ 5-oxidoreductase (phosphorylating) (EC 1.2.1.41), encoded by P5CS2. Rhea 19541, 19542; KEGG R03313; MetaNetX MNXR99896.
- H2O, water + H+, proton + (S)-1-pyrroline-5-carboxylate → L-glutamic in the chloroplast. (spontaneous) (reversible), no gene assigned. Rhea 28234, 28235; KEGG R03314; MetaNetX MNXR153703.
- L-glutamic → H2O, water + H+, proton + (S)-1-pyrroline-5-carboxylate in the chloroplast. (spontaneous), no gene assigned. Rhea 28234, 28235; KEGG R03314; MetaNetX MNXR153703.